SRR22360836_bin.1 (ParkinsonLab/Chicken_microbiome): purine nucleobases degradation II (anaerobic)
Organism: an organism or community that the file does not name
4 reactions and 4 genes.

1. acetyl-CoA:phosphate acetyltransferase, EC 2.3.1.8
   Phosphate + Acetyl-CoA <-> CoA + Acetylphosphate  (cytosol)
   Genes: k141_54615_12308_11319
   KEGG R00230; MetaNetX MNXR103319

2. ATP:acetate phosphotransferase, EC 2.7.2.1
   ATP + Acetate <-> Acetylphosphate + ADP  (cytosol)
   Genes: k141_21066_18219_17050 or k141_54615_9213_8020
   KEGG R00315; MetaNetX MNXR95269

3. 5,10-methylenetetrahydrofolate:NADP+ oxidoreductase, EC 1.5.1.5
   NADP + 5-10-Methylenetetrahydrofolate <-> NADPH + 5-10-Methenyltetrahydrofolate  (cytosol)
   Genes: k141_33300_4592_3771
   KEGG R01220; MetaNetX MNXR101749

4. 5,10-Methenyltetrahydrofolate 5-hydrolase(decyclizing), EC 3.5.4.9
   H2O + 5-10-Methenyltetrahydrofolate <-> H+ + 10-Formyltetrahydrofolate  (cytosol)
   Genes: k141_33300_4592_3771
   KEGG R01655; MetaNetX MNXR101748

Genes: k141_54615_12308_11319, k141_21066_18219_17050, k141_54615_9213_8020, k141_33300_4592_3771